TCA cycle V (2-oxoglutarate:ferredoxin oxidoreductase) in Klebsiella variicola
Subsystem of Klebsiella_variicola_Metacyc (JunGeng/Microbiota-D3), a genome-scale metabolic model of Klebsiella variicola. It holds 8 reactions and 13 genes.

- D-threo-isocitrate ⇌ glyoxylate + succinate in the system. isocitrate lyase (EC 4.1.3.1), encoded by WP_032701149.1.
- acetyl-CoA + glyoxylate + H2O → CoA + (S)-malate + H+ in the system. malate synthase;malate synthase G;Malate synthase G GlcB;malate synthase A (EC 2.3.3.9), encoded by WP_040971035.1.
- (S)-malate ⇌ fumarate + H2O in the system. fumarase;fumarate hydratase;fumarase C;fumarase A;fumarase B (EC 4.2.1.2), encoded by WP_012541399.1 or WP_012541897.1 or WP_012968340.1 or WP_040968471.1.
- (S)-malate + NAD+ ⇌ NADH + oxaloacetate + H+ in the system. malate dehydrogenase;malate dehydrogenase (NAD-linked);malate dehydrogenase (NAD) (EC 1.1.1.37), encoded by WP_008806678.1.
- acetyl-CoA + oxaloacetate + H2O → citrate + CoA + H+ in the system. citrate synthase (EC 2.3.3.16, 2.3.3.1), encoded by WP_008805683.1 or WP_012542569.1.
- citrate ⇌ cis-aconitate + H2O in the system. citrate hydro-lyase;citrate dehydratase;citrate hydro-lyase (cis-aconitate-forming);aconitase;aconitate hydratase;Cytoplasmic aconitate hydratase, encoded by WP_022065863.1 or WP_071891597.1.
- cis-aconitate + H2O ⇌ D-threo-isocitrate in the system. D-threo-isocitrate hydro-lyase (cis-aconitate-forming);aconitate hydratase;aconitase, encoded by WP_022065863.1.
- ATP + CoA + succinate ⇌ ADP + phosphate + succinyl-CoA in the system. succinyl-CoA synthetase (ADP-forming);succinate-CoA ligase;Succinyl-CoA ligase;succinyl-CoA ligase (EC 6.2.1.5), encoded by WP_002895039.1 or WP_004885990.1.

Genes: WP_032701149.1, WP_012541399.1, WP_012541897.1, WP_012968340.1, WP_040968471.1, WP_008805683.1, WP_012542569.1, WP_022065863.1, WP_071891597.1, WP_002895039.1, WP_004885990.1, WP_040971035.1, WP_008806678.1